Terpenoid backbone biosynthesis in an organism or community that the file does not name
Subsystem of SRR9206104.asm1 (Gibbons-Lab/2021_microbiome_course_data), a genome-scale metabolic model of an organism or community that the file does not name. It holds 3 reactions and 3 genes.
The model file names no subsystems; reactions are grouped by the subsystem or pathway that their identifiers have in BiGG, VMH, KEGG or MetaCyc, so a group may be only a fragment of its pathway.

1. Geranylgeranyltranstransferase, EC 2.5.1.81
   Geranylgeranyl diphosphate + Isopentenyl diphosphate → All trans Pentaprenyl diphosphate + Diphosphate  (cytosol)
   Genes: k141_1084_252 or k141_852_16

2. Trans pentaprenyltranstransferase, EC 2.5.1.-
   Isopentenyl diphosphate + All trans Pentaprenyl diphosphate → All trans Hexaprenyl diphosphate + Diphosphate  (cytosol)
   Genes: k141_852_16

3. 2C-methyl-D-erythritol 2,4 cyclodiphosphate dehydratase
   2-C-methyl-D-erythritol 2,4-cyclodiphosphate + NADPH → 1-hydroxy-2-methyl-2-(E)-butenyl 4-diphosphate + H2O + NADP+  (cytosol)
   Genes: k141_477_31